AGORA2 Enterococcus faecium EnGen0318: Glycine, serine, alanine, and threonine metabolism
Organism: Enterococcus faecium EnGen0318
10 reactions and 19 genes.

reaction | equation | compartment | EC | gene rule | PMID
aspartate-semialdehyde dehydrogenase | L-Aspartate 4-semialdehyde + Nicotinamide adenine dinucleotide phosphate + hydrogenphosphate ⇌ 4-Phospho-L-aspartate + proton + Nicotinamide adenine dinucleotide phosphate - reduced | cytosol | 1.2.1.11 | 1158648.3.513_2.peg | -
aspartate kinase | L-aspartate + ATP ⇌ 4-Phospho-L-aspartate + ADP | cytosol | 2.7.2.4 | 1158648.3.514.peg | -
choline dehydrogenase | Choline + Nicotinamide adenine dinucleotide → betaine aldehyde + proton + Nicotinamide adenine dinucleotide - reduced | cytosol | 1.1.1.-, 1.1.1.1 | E6A31_RS13330 [WP_002288131.1] or E6A31_RS02965 [WP_002287048.1] or UKI_RS13395 or WP_002287572.1 or E6A31_RS00955 [WP_002294206.1] or E6A31_RS07065 [WP_002321677.1] or WP_002303106.1 or UKI_RS09185 | -
L-Serine hydro-lyase (adding homocysteine) | Hydrogen sulfide + L-serine → L-cysteine + Water | cytosol | - | UKI_RS09685 | -
glycine cleavage complex | S-Aminomethyldihydrolipoylprotein + 5,6,7,8-Tetrahydrofolate → Dihydrolipolprotein + 5,10-Methylenetetrahydrofolate + Ammonium | cytosol | 2.1.2.10 | (UKI_RS10140 and unknown gene) or (WP_002288010.1 or UKI_RS17865) | -
glycine-cleavage complex | Dihydrolipolprotein + Nicotinamide adenine dinucleotide → proton + Lipoylprotein + Nicotinamide adenine dinucleotide - reduced | cytosol | 1.8.1.4 | (unknown gene and UKI_RS10140) or unknown genes and UKI_RS10140) | -
Glycine Hydroxymethyltransferase, Reversible | L-serine + 5,6,7,8-Tetrahydrofolate ⇌ Glycine + Water + 5,10-Methylenetetrahydrofolate | cytosol | 2.1.2.1 | 1158648.3.415.peg | -
glycine C-acetyltransferase | Acetyl-CoA + Glycine ⇌ L-2-amino-3-oxobutanoic acid + Coenzyme A | cytosol | 2.3.1.29 | 1158648.3.2080_4.peg | -
3-Phospho-D-glycerateNAD+ 2-oxidoreductase | 3-Phospho-D-glycerate + Nicotinamide adenine dinucleotide ⇌ 3-phosphonatooxypyruvate(3-) + proton + Nicotinamide adenine dinucleotide - reduced | cytosol | 1.1.1.95 | 1158648.3.371.peg or 1158648.3.938.peg | -
L-threonine dehydrogenase | Nicotinamide adenine dinucleotide + L-threonine → L-2-amino-3-oxobutanoic acid + proton + Nicotinamide adenine dinucleotide - reduced | cytosol | 1.1.1.103 | 1158648.3.2079.peg | -